# Cardiolipin Biosynthesis CL(15:0/15:0/i-16:0/17:0) (SMP0204566)

Organism: Homo sapiens
Category: Metabolite Pathway / Metabolic

## Summary
Cardiolipin (CL) is an important component of the inner mitochondrial membrane where it constitutes about 20% of the total lipid composition. It is essential for the optimal function of numerous enzymes that are involved in mitochondrial energy metabolism (Wikipedia). Cardiolipin biosynthesis occurs mainly in the mitochondria, but there also exists an alternative synthesis route for CDP-diacylglycerol that takes place in the endoplasmic reticulum. This second route may supplement this pathway. All membrane-localized enzymes are coloured dark green in the image. First, dihydroxyacetone phosphate (or glycerone phosphate) from glycolysis is used by the cytosolic enzyme glycerol-3-phosphate dehydrogenase [NAD(+)] to synthesize sn-glycerol 3-phosphate. Second, the mitochondrial outer membrane enzyme glycerol-3-phosphate acyltransferase esterifies an acyl-group to the sn-1 position of sn-glycerol 3-phosphate to form 1-acyl-sn-glycerol 3-phosphate (lysophosphatidic acid or LPA). Third, the enzyme 1-acyl-sn-glycerol-3-phosphate acyltransferase converts LPA into phosphatidic acid (PA or 1,2-diacyl-sn-glycerol 3-phosphate) by esterifying an acyl-group to the sn-2 position of the glycerol backbone. PA is then transferred to the inner mitochondrial membrane to continue cardiolipin synthesis. Fourth, magnesium-dependent phosphatidate cytidylyltransferase catalyzes the conversion of PA into CDP-diacylglycerol. Fifth, CDP-diacylglycerol--glycerol-3-phosphate 3-phosphatidyltransferase synthesizes phosphatidylglycerophosphate (PGP). Sixth, phosphatidylglycerophosphatase and protein-tyrosine phosphatase dephosphorylates PGP to form phosphatidylglycerol (PG). Last, cardiolipin synthase catalyzes the synthesis of cardiolipin by transferring a phosphatidyl group from a second CDP-diacylglycerol to PG. It requires a divalent metal cation cofactor.

## Proteins
Glycerol-3-phosphate dehydrogenase [NAD(+)], cytoplasmic (GPD1, P21695); 1-Acyl-sn-glycerol-3-phosphate acyltransferase epsilon (AGPAT5, Q9NUQ2); Phosphatidate cytidylyltransferase 2 (CDS2, O95674); CDP-diacylglycerol--glycerol-3-phosphate 3-phosphatidyltransferase, mitochondrial (PGS1, Q32NB8); Phosphatidylglycerophosphatase and protein-tyrosine phosphatase 1 (PTPMT1, Q8WUK0); Cardiolipin synthase (CRLS1, Q9UJA2); Glycerol-3-phosphate acyltransferase

## Genes in the diagram
GPAM

## Metabolites
CDP-DG(15:0/15:0); Coenzyme A; Cytidine monophosphate; Cytidine triphosphate; Dihydroxyacetone phosphate; Glycerol 3-phosphate; Hydrogen Ion; LysoPA(15:0/0:0); NAD; NADH; PA(15:0/15:0); Pentadecanoyl-CoA; PG(16:0/16:0); PGP(15:0/15:0); Phosphate; Pyrophosphate; Water

## Reactions among these elements
1. Dihydroxyacetone phosphate + NADH => Glycerol 3-phosphate + NAD; catalysed by Glycerol-3-phosphate dehydrogenase [NAD(+)], cytoplasmic (GPD1)
2. CDP-DG(15:0/15:0) + Glycerol 3-phosphate => PGP(15:0/15:0) + Cytidine monophosphate; catalysed by CDP-diacylglycerol--glycerol-3-phosphate 3-phosphatidyltransferase, mitochondrial
3. Pentadecanoyl-CoA + Glycerol 3-phosphate => Coenzyme A + LysoPA(15:0/0:0); catalysed by Glycerol-3-phosphate acyltransferase (GPAM), glycerol-3-phosphate acyltransferase
4. LysoPA(15:0/0:0) + Pentadecanoyl-CoA => Coenzyme A + PA(15:0/15:0); catalysed by 1-Acyl-sn-glycerol-3-phosphate acyltransferase epsilon

## References
PMID 16678169, PMID 21173190, PMID 22409430, PMID 16460752, PMID 24549054, PMID 7772607, PMID 14702039, PMID 17974005